Aromatic Compounds Degradation, B Ketoadipate pathway in an organism or community that the file does not name
Subsystem of 1080 (emmaatlls/git_repository_emma), a genome-scale metabolic model of an organism or community that the file does not name. It holds 14 reactions and 12 genes.
The model file names no subsystems; reactions are grouped by the subsystem or pathway that their identifiers have in BiGG, VMH, KEGG or MetaCyc, so a group may be only a fragment of its pathway.

1. 4 hydroxybenzoate NADPHoxygen oxidoreductase  3 hydroxylating (4HBHYOX), EC 1.14.13.2, 1.14.13.33
   4-Hydroxybenzoate + H+ + NADPH + O2 -> 3,4-Dihydroxybenzoate + H2O + NADP+  (cytosol)
   Genes: NOCFIE_01337

2. Protocatechuate 3 4 dioxygenase (PCADYOX), EC 1.13.11.3
   3,4-Dihydroxybenzoate + O2 -> Cis,cis-Butadiene-1,2,4-tricarboxylate + 2 H+  (cytosol)
   Genes: NOCFIE_01350 and NOCFIE_01351

3. 3 carboxy cis cis muconate cycloisomerase (MUCCY_kt), EC 5.5.1.2
   Cis,cis-Butadiene-1,2,4-tricarboxylate + H+ -> 4-Carboxymuconolactone  (cytosol)
   Genes: NOCFIE_01352

4. 4-CARBOXYMUCONOLACTONE-DECARBOXYLASE-RXN (4CMLCL_kt), EC 4.1.1.44
   4-Carboxymuconolactone + H+ -> 5-Oxo-4,5-dihydrofuran-2-acetate + CO2  (cytosol)
   Genes: NOCFIE_01349

5. 3-oxoadipate enol-lactone hydrolase (OXOAEL), EC 3.1.1.24
   5-Oxo-4,5-dihydrofuran-2-acetate + H2O -> 3-Oxoadipate + H+  (cytosol)
   Genes: NOCFIE_01348

6. 3-oxoadipate CoA-transferase (3OADPCOAT), EC 2.8.3.6
   3-Oxoadipate + Succinyl-CoA -> 3-Oxoadipyl-CoA + Succinate  (cytosol)
   Genes: NOCFIE_01353 and NOCFIE_01354

7. Feruloyl coenzyme A synthetase  AMP forming (CAFFCOA), EC 6.2.1.12
   3,4-Dihydroxy-trans-cinnamate + ATP + CoA -> AMP + Caffeoyl-CoA + Diphosphate  (cytosol)
   Genes: NOCFIE_04650

8. Enoyl CoA hydratasealdolase (CACOAHA)
   Caffeoyl-CoA + H2O -> 3,4-dihydroxybenzaldehyde + Acetyl-CoA  (cytosol)

9. Vanillin NAD oxidoreductase  34dhbald (VNDH_3)
   3,4-dihydroxybenzaldehyde + H2O + NAD+ -> 3,4-Dihydroxybenzoate + 2 H+ + NADH  (cytosol)
   Genes: NOCFIE_01339

10. Dehydroshikimate dehydratase (DHSKDH), EC 4.2.1.118
   3-Dehydroshikimate -> 3,4-Dihydroxybenzoate + H2O  (cytosol)
   Genes: NOCFIE_03041

11. Feruloyl coenzyme A synthetase  AMP forming (FERULCOAS), EC 6.2.1.12, 6.2.1.34
   ATP + CoA + Ferulate -> AMP + Feruloyl-CoA + Diphosphate  (cytosol)
   Genes: NOCFIE_04650

12. Enoyl coa hydratasealdolase (FCOAHA), EC 4.1.2.41
   Feruloyl-CoA + H2O -> Acetyl-CoA + Vanillin  (cytosol)

13. VanillinNAD oxidoreductase (VNDH), EC 1.2.1.67
   H2O + NAD+ + Vanillin -> 2 H+ + NADH + Vanillate  (cytosol)
   Genes: NOCFIE_01339

14. Vanillateoxygen oxidoreductase  demethylating (VNTDM), EC 1.14.13.82
   H+ + NADH + O2 + Vanillate -> 3,4-Dihydroxybenzoate + Formaldehyde + H2O + NAD+  (cytosol)
   Genes: NOCFIE_03321

Genes: NOCFIE_01353, NOCFIE_01354, NOCFIE_01349, NOCFIE_01337, NOCFIE_04650, NOCFIE_03041, NOCFIE_01352, NOCFIE_01348, NOCFIE_01350, NOCFIE_01351, NOCFIE_01339, NOCFIE_03321